Inositol phosphate metabolism in Staphylococcus aureus M0633
Subsystem of AGORA2 Staphylococcus aureus M0633, a genome-scale metabolic model of Staphylococcus aureus M0633, version 2.01. It holds 3 reactions and 1 gene.

reaction | equation | compartment | EC | gene rule | PMID
MI1PP: Myo-Inositol 1-Phosphatase | H2O + 1D-myo-inositol 1-phosphate(2-) -> myo-inositol + phosphate | cytosol | 3.1.3.25 | UIQ_RS08450 | -
MI3PP: Myo-Inositol 3-Phosphatase | H2O + 1D-myo-inositol 3-phosphate(2-) -> myo-inositol + phosphate | cytosol | 3.1.3.25 | UIQ_RS08450 | -
MI4PP: Myo-Inositol 4-Phosphatase | H2O + 1D-myo-inositol 4-phosphate(2-) -> myo-inositol + phosphate | cytosol | 3.1.3.25 | UIQ_RS08450 | -